Lipopolysaccharide biosynthesis in Pseudomonas aeruginosa B136 33
Subsystem of AGORA2 Pseudomonas aeruginosa B136 33, a genome-scale metabolic model of Pseudomonas aeruginosa B136 33, version 2.01. It holds 30 reactions and 30 genes.
Reactions are grouped by the subsystem they have in other AGORA2 strains.

1. 3-deoxy-D-manno-octulosonic-acid 8-phosphate synthease, reversible, EC 2.5.1.55
   D-Arabinose 5-phosphate + H2O + Phosphoenolpyruvate ⇌ 3-Deoxy-D-manno-octulosonate 8-phosphate + phosphate  (cytoplasm)
   Genes: G655_RS06655

2. 3-deoxy-manno-octulosonate-8-phosphatase, EC 3.1.3.45
   H2O + 3-Deoxy-D-manno-octulosonate 8-phosphate → 3-Deoxy-D-manno-2-octulosonate + phosphate  (cytoplasm)
   Genes: WP_003094350.1 or G655_RS23020

3. 3-deoxy-manno-octulosonate cytidylyltransferase, EC 2.7.7.38
   CTP + 3-Deoxy-D-manno-2-octulosonate → CMP-3-deoxy-D-manno-octulosonate + Diphosphate  (cytoplasm)
   Genes: WP_003091155.1 or G655_RS09955 or WP_003092388.1 or WP_003089962.1 or G655_RS06580 or G655_RS12415

4. 3-deoxy-D-manno-octulosonic acid transferase, EC 2.4.99.13
   CMP-3-deoxy-D-manno-octulosonate + KDO-lipid IV(A) ⇌ CMP + H+ + KDO(2)-lipid IV(A)  (cytoplasm)

5. Endotoxin Synthesis (lauroyl transferase), EC 2.3.1.-
   Dodecanoyl-ACP (n-C12:0ACP) + KDO(2)-lipid IV(A) → acyl carrier protein + KDO(2)-lipid IV(A) with laurate  (cytoplasm)
   Genes: G655_RS00055 or WP_003097282.1 or WP_003091577.1 or G655_RS08630

6. Endotoxin Synthesis (myristoyl transferase), EC 2.3.1.-
   KDO(2)-lipid IV(A) with laurate + Myristoyl-ACP (n-C14:0ACP) → acyl carrier protein + KDO(2)-lipid (A)  (cytoplasm)

7. heptosyltransferase I (LPS core synthesis), EC 2.4.1.-
   ADP-L-glycero-D-manno-heptose + KDO(2)-lipid (A) → ADP + H+ + heptosyl-kdo2-lipidA  (cytoplasm)
   Genes: G655_RS26520

8. heptosyltransferase II (LPS core synthesis), EC 2.4.1.-
   ADP-L-glycero-D-manno-heptose + heptosyl-kdo2-lipidA → ADP + H+ + heptosyl-heptosyl-kdo2-lipidA  (cytoplasm)
   Genes: G655_RS26525

9. LPS heptose kinase I (LPS core synthesis), EC 2.7.1.166
   ATP + heptosyl-heptosyl-kdo2-lipidA → ADP + H+ + phospho-heptosyl-heptosyl-kdo2-lipidA  (cytoplasm)
   Genes: G655_RS26510

10. heptosyltransferase III (LPS core synthesis), EC 2.4.1.-
   ADP-L-glycero-D-manno-heptose + phospho-heptosyl-heptosyl-kdo2-lipidA → ADP + H+ + heptosyl-phospho-heptosyl-heptosyl-kdo2-lipidA  (cytoplasm)

11. LPS heptose kinase II (LPS core synthesis), EC 2.7.1.167
   ATP + heptosyl-phospho-heptosyl-heptosyl-kdo2-lipidA → ADP + H+ + phospho-heptosyl-phospho-heptosyl-heptosyl-kdo2-lipidA  (cytoplasm)

12. 3-deoxy-D-manno-octulosonic acid transferase III (LPS core biosynthesis), EC 2.4.99.12
   CMP-3-deoxy-D-manno-octulosonate + phospho-heptosyl-phospho-heptosyl-heptosyl-kdo2-lipidA → CMP + H+ + kdo-phospho-heptosyl-phospho-heptosyl-heptosyl-kdo2-lipidA  (cytoplasm)

13. rhamnosyltransferase I (LPS core biosynthesis), EC 2.4.1.-
   dTDP-L-rhamnose + kdo-phospho-heptosyl-phospho-heptosyl-heptosyl-kdo2-lipidA → dTDP + H+ + inner core oligosaccharide lipid A (E coli)  (cytoplasm)

14. glucosyltransferase I (LPS core synthesis), EC 2.4.1.-
   inner core oligosaccharide lipid A (E coli) + UDPglucose → glucosyl-inner core oligosaccharide lipid A + H+ + UDP  (cytoplasm)
   Genes: G655_RS26515

15. galactosyltransferase I (LPS core synthesis), EC 2.4.1.-
   glucosyl-inner core oligosaccharide lipid A + UDPglucose → galactosyl-glucosyl-inner core oligosaccharide lipid A + H+ + UDP  (cytoplasm)

16. glucosyltransferase II (LPS core synthesis), EC 2.4.1.-
   galactosyl-glucosyl-inner core oligosaccharide lipid A + UDPglucose → glucosyl-galactosyl-glucosyl-inner core oligosaccharide lipid A + H+ + UDP  (cytoplasm)

17. glucosyltransferase III (LPS core synthesis), EC 2.4.1.-
   glucosyl-galactosyl-glucosyl-inner core oligosaccharide lipid A + UDPglucose → glucosyl-glucosyl-galactosyl-glucosyl-inner core oligosaccharide lipid A + H+ + UDP  (cytoplasm)

18. heptosyltransferase IV (LPS core synthesis), EC 2.4.1.56
   ADP-L-glycero-D-manno-heptose + glucosyl-glucosyl-galactosyl-glucosyl-inner core oligosaccharide lipid A → ADP + core oligosaccharide lipid A + H+  (cytoplasm)

19. 3-deoxy-D-manno-octulosonic acid transferase, EC 2.4.99.12
   CMP-3-deoxy-D-manno-octulosonate + 2,3,23-Tetrakis(beta-hydroxymyristoyl)-D-glucosaminyl-1,6-beta-D-glucosamine 1,4-bisphosphate → CMP + H+ + KDO-lipid IV(A)  (cytoplasm)

20. sedoheptulose 7-phosphate isomerase (reversible), EC 5.3.1.-
   Sedoheptulose 7-phosphate ⇌ D-Glycero-D-manno-heptose 7-phosphate  (cytoplasm)

21. D-glycero-D-manno-heptose 7-phosphate kinase, EC 2.7.1.167, 2.7.7.70
   ATP + D-Glycero-D-manno-heptose 7-phosphate → ADP + D-Glycero-D-manno-heptose 1,7-bisphosphate + H+  (cytoplasm)

22. D-glycero-D-manno-heptose 1,7-bisphosphate phosphatase, EC 3.1.3.82, 3.1.3.83
   D-Glycero-D-manno-heptose 1,7-bisphosphate + H2O → D-Glycero-D-manno-heptose 1-phosphate + phosphate  (cytoplasm)

23. D-glycero-D-manno-hepose 1-phosphate adenyltransferase, EC 2.7.1.167, 2.7.7.70
   ATP + D-Glycero-D-manno-heptose 1-phosphate + H+ → ADP-D-glycero-D-manno-heptose + Diphosphate  (cytoplasm)

24. ADP-D-glycero-D-manno-heptose epimerase, EC 5.1.3.20
   ADP-D-glycero-D-manno-heptose → ADP-L-glycero-D-manno-heptose  (cytoplasm)
   Genes: G655_RS08120

25. dTDP-4-dehydrorhamnose reductase, reversible, EC 1.1.1.133
   dTDP-4-dehydro-6-deoxy-L-mannose(2-) + H+ + NADPH ⇌ dTDP-L-rhamnose + NADP+  (cytoplasm)
   Genes: G655_RS27290 or WP_031627508.1 or G655_RS04365 or G655_RS27290 or G655_RS04365 or WP_031627508.1

26. UDP-3-O-acetylglucosamine deacetylase, EC 3.5.1.108
   H2O + UDP-3-O-(3-hydroxytetradecanoyl)-N-acetylglucosamine → Acetate + UDP-3-O-(3-hydroxytetradecanoyl)-D-glucosamine  (cytoplasm)
   Genes: G655_RS22760 or WP_003094111.1

27. UDP-3-O-(3-hydroxymyristoyl)glucosamine acyltransferase, EC 2.3.1.191
   (R)-3-Hydroxytetradecanoyl-[acyl-carrier protein] + UDP-3-O-(3-hydroxytetradecanoyl)-D-glucosamine → acyl carrier protein + H+ + UDP-2,3-bis(3-hydroxytetradecanoyl)glucosamine  (cytoplasm)
   Genes: G655_RS06605

28. Lipid A disaccaride synthase, EC 2.4.1.182
   2,3-Bis(3-hydroxytetradecanoyl)-beta-D-glucosaminyl 1-phosphate + UDP-2,3-bis(3-hydroxytetradecanoyl)glucosamine → H+ + Lipid A Disaccharide + UDP  (cytoplasm)
   Genes: WP_003109334.1 or G655_RS06620

29. Tetraacyldisaccharide 4kinase, EC 2.7.1.130
   ATP + Lipid A Disaccharide → ADP + H+ + 2,3,23-Tetrakis(beta-hydroxymyristoyl)-D-glucosaminyl-1,6-beta-D-glucosamine 1,4-bisphosphate  (cytoplasm)
   Genes: WP_015502673.1 or G655_RS09945

30. UDP-sugar hydrolase, EC 3.6.1.45
   H2O + UDP-2,3-bis(3-hydroxytetradecanoyl)glucosamine → 2 H+ + 2,3-Bis(3-hydroxytetradecanoyl)-beta-D-glucosaminyl 1-phosphate + UMP  (cytoplasm)
   Genes: G655_RS16250 or WP_003087888.1

Genes: G655_RS08120, G655_RS00055, WP_003097282.1, WP_003091577.1, G655_RS08630, G655_RS26515, G655_RS26510, G655_RS26520, G655_RS26525, WP_003091155.1, G655_RS09955, WP_003092388.1, WP_003089962.1, G655_RS06580, G655_RS12415, WP_003094350.1, G655_RS23020, G655_RS06655, WP_003109334.1, G655_RS06620, G655_RS27290, WP_031627508.1, G655_RS04365, WP_015502673.1, G655_RS09945, G655_RS06605, G655_RS22760, WP_003094111.1, G655_RS16250, WP_003087888.1